One subsystem of AGORA2 Lachnospiraceae bacterium 5 1 57FAA, a genome-scale metabolic model of Lachnospiraceae bacterium 5 1 57FAA, version 2.01: 22 reactions and 50 genes.
Reactions are grouped by the subsystem they have in other AGORA2 strains.

- 5-Dehydro-D-gluconate + H+ + NADPH ⇌ D-gluconate + NADP+ in the cytoplasm. 5-dehydro-D-gluconate reductase (EC 1.1.1.69), encoded by HMPREF0993_RS15525.
- ATP + D-gluconate → 6-Phospho-D-gluconate + ADP + H+ in the cytoplasm. gluconokinase (EC 2.7.1.12), encoded by HMPREF0993_RS15550.
- 6-Phospho-D-gluconate + NADP+ → CO2 + NADPH + D-ribulose 5-phosphate(2-) in the cytoplasm. Phosphogluconate Dehydrogenase (EC 1.1.1.351, 1.1.1.44), encoded by HMPREF0993_RS15520.
- D-ribulose 5-phosphate(2-) ⇌ D-xylulose 5-phosphate(2-) in the cytoplasm. Ribulose 5-Phosphate 3-Epimerase (EC 5.1.3.1), encoded by HMPREF0993_RS08260.
- alpha-D-Ribose 5-phosphate + D-xylulose 5-phosphate(2-) ⇌ Glyceraldehyde 3-phosphate + Sedoheptulose 7-phosphate in the cytoplasm. Transketolase (EC 2.2.1.1), encoded by HMPREF0993_RS10370 or HMPREF0993_RS09600 or HMPREF0993_RS13960 or HMPREF0993_RS09595 or HMPREF0993_RS13965.
- 2-deoxy-D-ribose 5-phosphate(2-) ⇌ Acetaldehyde + Glyceraldehyde 3-phosphate in the cytoplasm. 2-Deoxy-D-ribose-5-phosphate acetaldehyde-lyase (EC 4.1.2.4), encoded by HMPREF0993_RS10450 or HMPREF0993_RS12895.
- 2-Dehydro-3-deoxy-D-gluconate 6-phosphate ⇌ Glyceraldehyde 3-phosphate + Pyruvate in the cytoplasm. 2-dehydro-3-deoxy-D-gluconate-6-phosphate (EC 4.1.2.14), encoded by (HMPREF0993_RS15530 or HMPREF0993_RS03980) and (HMPREF0993_RS15530 or HMPREF0993_RS03980).
- Glyceraldehyde 3-phosphate + Sedoheptulose 7-phosphate ⇌ D-Erythrose 4-phosphate + D-Fructose 6-phosphate in the cytoplasm. Transaldolase (EC 2.2.1.2), encoded by HMPREF0993_RS03860 or HMPREF0993_RS09590.
- Sedoheptulose 1,7-bisphosphate ⇌ Dihydroxyacetone phosphate + D-Erythrose 4-phosphate in the cytoplasm. Sedoheptulose 1,7-bisphosphate D-glyceraldehyde-3-phosphate-lyase (EC 4.1.2.13), encoded by HMPREF0993_RS00725 or HMPREF0993_RS03720 or HMPREF0993_RS03685 or HMPREF0993_RS03710 or HMPREF0993_RS00280.
- D-Erythrose 4-phosphate + D-xylulose 5-phosphate(2-) ⇌ D-Fructose 6-phosphate + Glyceraldehyde 3-phosphate in the cytoplasm. Transketolase (EC 2.2.1.1), encoded by HMPREF0993_RS10370 or HMPREF0993_RS09600 or HMPREF0993_RS13960 or HMPREF0993_RS09595 or HMPREF0993_RS13965.
- ATP + Sedoheptulose 7-phosphate → ADP + H+ + Sedoheptulose 1,7-bisphosphate in the cytoplasm. ATPSedoheptulose 7-phosphate 1-phosphotransferase (EC 2.7.1.11), encoded by HMPREF0993_RS08830 or HMPREF0993_RS08865 or HMPREF0993_RS09565 or HMPREF0993_RS00825.
- alpha-D-Ribose 5-phosphate ⇌ D-ribulose 5-phosphate(2-) in the cytoplasm. Ribose-5-Phosphate Isomerase (EC 5.3.1.6), encoded by HMPREF0993_RS14255 or HMPREF0993_RS15505 or HMPREF0993_RS04060 or HMPREF0993_RS14430 or HMPREF0993_RS14425.
- 6-Phospho-D-gluconate + NAD+ → CO2 + NADH + D-ribulose 5-phosphate(2-) in the cytoplasm. phosphogluconate dehydrogenase, NAD-dependent, encoded by HMPREF0993_RS15520.
- ATP + 2-deoxy-D-ribose → 2-deoxy-D-ribose 5-phosphate(2-) + ADP + H+ in the cytoplasm. Deoxyribokinase (EC 2.7.1.15), encoded by HMPREF0993_RS14085 or HMPREF0993_RS16025 or HMPREF0993_RS13930 or HMPREF0993_RS02885.
- 2-Deoxy-D-ribose 1-phosphate ⇌ 2-deoxy-D-ribose 5-phosphate(2-) in the cytoplasm. 2-Deoxy-D-Ribose 1-Phosphate 1, 5-Phosphomutase Ec:5.4.2.7, encoded by HMPREF0993_RS15205.
- alpha-D-Ribose 1-phosphate ⇌ alpha-D-Ribose 5-phosphate in the cytoplasm. Phosphopentomutase (EC 5.4.2.-, 5.4.2.2, 5.4.2.7), encoded by HMPREF0993_RS15205.
- ATP + alpha-D-Ribose 5-phosphate ⇌ AMP + H+ + 5-Phospho-alpha-D-ribose 1-diphosphate in the cytoplasm. Phosphoribosylpyrophosphate Synthetase (EC 2.7.6.1), encoded by HMPREF0993_RS12855 or HMPREF0993_RS09430.
- ATP + D-ribose → ADP + H+ + alpha-D-Ribose 5-phosphate in the cytoplasm. Ribokinase (EC 2.7.1.15), encoded by HMPREF0993_RS13930 or HMPREF0993_RS02885 or HMPREF0993_RS16025 or HMPREF0993_RS14085.
- ATP + D-ribulose → ADP + H+ + D-ribulose 5-phosphate(2-) in the cytoplasm. D-Ribulokinase (EC 2.7.1.47), encoded by HMPREF0993_RS14550.
- ATP + L-Ribulose → ADP + H+ + L-Ribulose 5-phosphate in the cytoplasm. L-ribulokinase (L-ribulose) (EC 2.7.1.16), encoded by HMPREF0993_RS14550.
- NAD+ + xylitol ⇌ H+ + NADH + D-xylulose in the cytoplasm. Xylitol Dehydrogenase (D-Xyulose-Forming) (EC 1.1.1.9), encoded by HMPREF0993_RS15555.
- ATP + D-xylulose → ADP + H+ + D-xylulose 5-phosphate(2-) in the cytoplasm. Xylulokinase (EC 2.7.1.17), encoded by HMPREF0993_RS04460 or HMPREF0993_RS03810 or HMPREF0993_RS03990 or HMPREF0993_RS03830 or HMPREF0993_RS14465 or HMPREF0993_RS14440 or HMPREF0993_RS14530 or HMPREF0993_RS03880 or HMPREF0993_RS03850 or HMPREF0993_RS14445 or HMPREF0993_RS10375 or HMPREF0993_RS15570.

Genes: HMPREF0993_RS15525, HMPREF0993_RS14085, HMPREF0993_RS16025, HMPREF0993_RS13930, HMPREF0993_RS02885, HMPREF0993_RS10450, HMPREF0993_RS12895, HMPREF0993_RS15530, HMPREF0993_RS03980, HMPREF0993_RS00725, HMPREF0993_RS03720, HMPREF0993_RS03685, HMPREF0993_RS03710, HMPREF0993_RS00280, HMPREF0993_RS15520, HMPREF0993_RS15550, HMPREF0993_RS08830, HMPREF0993_RS08865, HMPREF0993_RS09565, HMPREF0993_RS00825, HMPREF0993_RS15205, HMPREF0993_RS12855, HMPREF0993_RS09430, HMPREF0993_RS14550, HMPREF0993_RS08260, HMPREF0993_RS14255, HMPREF0993_RS15505, HMPREF0993_RS04060, HMPREF0993_RS14430, HMPREF0993_RS14425, HMPREF0993_RS03860, HMPREF0993_RS09590, HMPREF0993_RS10370, HMPREF0993_RS09600, HMPREF0993_RS13960, HMPREF0993_RS09595, HMPREF0993_RS13965, HMPREF0993_RS04460, HMPREF0993_RS03810, HMPREF0993_RS03990, HMPREF0993_RS03830, HMPREF0993_RS14465, HMPREF0993_RS14440, HMPREF0993_RS14530, HMPREF0993_RS03880, HMPREF0993_RS03850, HMPREF0993_RS14445, HMPREF0993_RS10375, HMPREF0993_RS15570, HMPREF0993_RS15555

Subsystem: Pentose phosphate pathway